beta-Lactam resistance - Rickettsia endosymbiont of Culicoides impunctatus
KEGG pathway rem01501
Organism: Rickettsia endosymbiont of Culicoides impunctatus (Prokaryotes > Bacteria > Alphaproteobacteria > Rickettsia)
Genes are placed on KEGG's reference pathway by orthology. The organism may not use every step.
Only part of this genome's gene assignments is listed here.
Class: Human Diseases > Drug resistance: antimicrobial

## Interactions and regulation (reference wiring, genes placed by orthology)
- Key: -> activation, -| inhibition, => induced expression, =| repressed expression, --- binding, -+- dissociation, ..> indirect effect, -/- lost interaction, ... state change.
- blaOXA -| beta-Lactam antibiotics
- beta-Lactam antibiotics -| mrdA

## Genes
- mrdA (LF885_05815): penicillin-binding protein 2 [K05515; EC 3.4.16.4]
- blaOXA (LF885_05125): beta-lactamase class D [K17838; EC 3.5.2.6]
